Exchange and demand reactions in Komagataella phaffii GS115 (part 4 of 4)
Subsystem of modelPP_galactosidase (edkerk/pcSecYeastSpecies), a genome-scale metabolic model of Komagataella phaffii GS115. It holds 4392 reactions.

Boundary reactions, cytoplasm, closed by default: PAS_chr3_0054_misfolding; PAS_chr3_0091_misfolding; PAS_chr3_0117_misfolding; PAS_chr3_0194_misfolding; PAS_chr3_0202_misfolding; PAS_chr3_0223_misfolding; PAS_chr3_0335_misfolding; PAS_chr3_0432_misfolding; PAS_chr3_0450_misfolding; PAS_chr3_0457_misfolding; PAS_chr3_0549_misfolding; PAS_chr3_0596_misfolding; PAS_chr3_0672_misfolding; PAS_chr3_0699_misfolding; PAS_chr3_0710_misfolding; PAS_chr3_0748_misfolding; PAS_chr3_0762_misfolding; PAS_chr3_0776_misfolding; PAS_chr3_0898_misfolding; PAS_chr3_1057_misfolding; PAS_chr3_1069_misfolding; PAS_chr3_1083_misfolding; PAS_chr3_1176_misfolding; PAS_chr3_1200_misfolding; PAS_chr4_0041_misfolding; PAS_chr4_0066_misfolding; PAS_chr4_0082_misfolding; PAS_chr4_0094_misfolding; PAS_chr4_0107_misfolding; PAS_chr4_0131_misfolding; PAS_chr4_0139_misfolding; PAS_chr4_0180_misfolding; PAS_chr4_0201_misfolding; PAS_chr4_0208_misfolding; PAS_chr4_0211_misfolding; PAS_chr4_0246_misfolding; PAS_chr4_0267_misfolding; PAS_chr4_0292_misfolding; PAS_chr4_0348_misfolding; PAS_chr4_0374_misfolding; PAS_chr4_0394_misfolding; PAS_chr4_0402_misfolding; PAS_chr4_0412_misfolding; PAS_chr4_0413_misfolding; PAS_chr4_0414_misfolding; PAS_chr4_0456_misfolding; PAS_chr4_0506_misfolding; PAS_chr4_0524_misfolding; PAS_chr4_0528_misfolding; PAS_chr4_0668_misfolding; PAS_chr4_0669_misfolding; PAS_chr4_0776_misfolding; PAS_chr4_0808_misfolding; PAS_chr4_0814_misfolding; PAS_chr4_0982_misfolding.

Boundary reactions, mitochondrion, closed by default: PAS_FragB_0009_misfolding; PAS_FragB_0042_misfolding; PAS_FragB_0053_misfolding; PAS_chr1-1_0047_misfolding; PAS_chr1-1_0050_misfolding; PAS_chr1-1_0124_misfolding; PAS_chr1-1_0129_misfolding; PAS_chr1-1_0169_misfolding; PAS_chr1-1_0191_misfolding; PAS_chr1-1_0200_misfolding; PAS_chr1-1_0202_misfolding; PAS_chr1-1_0212_misfolding; PAS_chr1-1_0233_misfolding; PAS_chr1-1_0241_misfolding; PAS_chr1-1_0243_misfolding; PAS_chr1-1_0315_misfolding; PAS_chr1-1_0322_misfolding; PAS_chr1-1_0392_misfolding; PAS_chr1-1_0432_misfolding; PAS_chr1-1_0475_misfolding; PAS_chr1-1_0484_misfolding; PAS_chr1-3_0024_misfolding; PAS_chr1-3_0052_misfolding; PAS_chr1-3_0070_misfolding; PAS_chr1-3_0094_misfolding; PAS_chr1-3_0104_misfolding; PAS_chr1-3_0185_misfolding; PAS_chr1-3_0190_misfolding; PAS_chr1-3_0194_misfolding; PAS_chr1-3_0210_misfolding; PAS_chr1-3_0220_misfolding; PAS_chr1-3_0238_misfolding; PAS_chr1-3_0244_misfolding; PAS_chr1-3_0250_misfolding; PAS_chr1-3_0269_misfolding; PAS_chr1-3_0271_misfolding; PAS_chr1-4_0019_misfolding; PAS_chr1-4_0039_misfolding; PAS_chr1-4_0058_misfolding; PAS_chr1-4_0071_misfolding; PAS_chr1-4_0104_misfolding; PAS_chr1-4_0124_misfolding; PAS_chr1-4_0207_misfolding; PAS_chr1-4_0215_misfolding; PAS_chr1-4_0243_misfolding; PAS_chr1-4_0254_misfolding; PAS_chr1-4_0299_misfolding; PAS_chr1-4_0313_misfolding; PAS_chr1-4_0371_misfolding; PAS_chr1-4_0420_misfolding; PAS_chr1-4_0423_misfolding; PAS_chr1-4_0425_misfolding; PAS_chr1-4_0445_misfolding; PAS_chr1-4_0458_misfolding; PAS_chr1-4_0465_misfolding; PAS_chr1-4_0468_misfolding; PAS_chr1-4_0487_misfolding; PAS_chr1-4_0514_misfolding; PAS_chr1-4_0558_misfolding; PAS_chr1-4_0575_misfolding; PAS_chr1-4_0593_misfolding; PAS_chr1-4_0615_misfolding; PAS_chr1-4_0632_misfolding; PAS_chr1-4_0675_misfolding; PAS_chr2-1_0089_misfolding; PAS_chr2-1_0090_misfolding; PAS_chr2-1_0111_misfolding; PAS_chr2-1_0120_misfolding; PAS_chr2-1_0123_misfolding; PAS_chr2-1_0166_misfolding; PAS_chr2-1_0168_misfolding; PAS_chr2-1_0197_misfolding; PAS_chr2-1_0226_misfolding; PAS_chr2-1_0230_misfolding; PAS_chr2-1_0238_misfolding; PAS_chr2-1_0344_misfolding; PAS_chr2-1_0359_misfolding; PAS_chr2-1_0363_misfolding; PAS_chr2-1_0383_misfolding; PAS_chr2-1_0396_misfolding; PAS_chr2-1_0400_misfolding; PAS_chr2-1_0456_misfolding; PAS_chr2-1_0530_misfolding; PAS_chr2-1_0673_misfolding; PAS_chr2-1_0698_misfolding; PAS_chr2-1_0716_misfolding; PAS_chr2-1_0760_misfolding; PAS_chr2-1_0763_misfolding; PAS_chr2-1_0786_misfolding; PAS_chr2-1_0853_misfolding; PAS_chr2-1_0856_misfolding; PAS_chr2-1_0862_misfolding; PAS_chr2-1_0864_misfolding; PAS_chr2-2_0111_misfolding; PAS_chr2-2_0119_misfolding; PAS_chr2-2_0127_misfolding; PAS_chr2-2_0165_misfolding; PAS_chr2-2_0168_misfolding; PAS_chr2-2_0209_misfolding; PAS_chr2-2_0235_misfolding; PAS_chr2-2_0245_misfolding; PAS_chr2-2_0278_misfolding; PAS_chr2-2_0283_misfolding; PAS_chr2-2_0294_misfolding; PAS_chr2-2_0303_misfolding; PAS_chr2-2_0366_misfolding; PAS_chr2-2_0380_misfolding; PAS_chr2-2_0407_misfolding; PAS_chr2-2_0462_misfolding; PAS_chr2-2_0492_misfolding; PAS_chr2-2_0496_misfolding; PAS_chr3_0037_misfolding; PAS_chr3_0058_misfolding; PAS_chr3_0059_misfolding; PAS_chr3_0069_misfolding; PAS_chr3_0100_misfolding; PAS_chr3_0104_misfolding; PAS_chr3_0169_misfolding; PAS_chr3_0176_misfolding; PAS_chr3_0181_misfolding; PAS_chr3_0255_misfolding; PAS_chr3_0264_misfolding; PAS_chr3_0365_misfolding; PAS_chr3_0402_misfolding; PAS_chr3_0408_misfolding; PAS_chr3_0424_misfolding; PAS_chr3_0429_misfolding; PAS_chr3_0434_misfolding; PAS_chr3_0460_misfolding; PAS_chr3_0462_misfolding; PAS_chr3_0482_misfolding; PAS_chr3_0570_misfolding; PAS_chr3_0576_misfolding; PAS_chr3_0585_misfolding; PAS_chr3_0615_misfolding; PAS_chr3_0619_misfolding; PAS_chr3_0623_misfolding; PAS_chr3_0631_misfolding; PAS_chr3_0647_misfolding; PAS_chr3_0659_misfolding; PAS_chr3_0703_misfolding; PAS_chr3_0799_misfolding; PAS_chr3_0808_misfolding; PAS_chr3_0819_misfolding; PAS_chr3_0824_misfolding; PAS_chr3_0831_misfolding; PAS_chr3_0845_misfolding; PAS_chr3_0906_misfolding; PAS_chr3_0937_misfolding; PAS_chr3_1012_misfolding.

Boundary reactions, mitochondrion, closed by default: PAS_chr3_1021_misfolding; PAS_chr3_1110_misfolding; PAS_chr3_1111_misfolding; PAS_chr3_1119_misfolding; PAS_chr3_1132_misfolding; PAS_chr3_1188_misfolding; PAS_chr3_1199_misfolding; PAS_chr4_0018_misfolding; PAS_chr4_0101_misfolding; PAS_chr4_0120_misfolding; PAS_chr4_0122_misfolding; PAS_chr4_0138_misfolding; PAS_chr4_0142_misfolding; PAS_chr4_0210_misfolding; PAS_chr4_0213_misfolding; PAS_chr4_0228_misfolding; PAS_chr4_0245_misfolding; PAS_chr4_0248_misfolding; PAS_chr4_0272_misfolding; PAS_chr4_0311_misfolding; PAS_chr4_0416_misfolding; PAS_chr4_0449_misfolding; PAS_chr4_0477_misfolding; PAS_chr4_0511_misfolding; PAS_chr4_0535_misfolding; PAS_chr4_0580_misfolding; PAS_chr4_0587_misfolding; PAS_chr4_0592_misfolding; PAS_chr4_0645_misfolding; PAS_chr4_0688_misfolding; PAS_chr4_0691_misfolding; PAS_chr4_0705_misfolding; PAS_chr4_0733_misfolding; PAS_chr4_0744_misfolding; PAS_chr4_0788_misfolding; PAS_chr4_0795_misfolding; PAS_chr4_0819_misfolding; PAS_chr4_0892_misfolding; PAS_chr4_0960_misfolding; PAS_chr1-4_0091_misfolding; PAS_chr3_0681_misfolding.

Boundary reactions, nucleus, leaves the system: PAS_FragB_0019_misfolding; PAS_chr1-1_0155_misfolding; PAS_chr1-1_0259_misfolding; PAS_chr1-3_0083_misfolding; PAS_chr1-4_0212_misfolding; PAS_chr1-4_0247_misfolding; PAS_chr1-4_0287_misfolding; PAS_chr1-4_0324_misfolding; PAS_chr1-4_0359_misfolding; PAS_chr1-4_0421_misfolding; PAS_chr1-4_0645_misfolding; PAS_chr1-4_0703_misfolding; PAS_chr2-1_0100_misfolding; PAS_chr2-1_0125_misfolding; PAS_chr2-1_0163_misfolding; PAS_chr2-1_0395_misfolding; PAS_chr2-1_0500_misfolding; PAS_chr2-1_0506_misfolding; PAS_chr2-1_0512_misfolding; PAS_chr2-1_0520_misfolding; PAS_chr2-1_0554_misfolding; PAS_chr2-1_0694_misfolding; PAS_chr2-1_0697_misfolding; PAS_chr2-1_0868_misfolding; PAS_chr2-2_0104_misfolding; PAS_chr2-2_0149_misfolding; PAS_chr2-2_0349_misfolding; PAS_chr2-2_0387_misfolding; PAS_chr2-2_0401_misfolding; PAS_chr2-2_0431_misfolding; PAS_chr2-2_0434_misfolding; PAS_chr2-2_0494_misfolding; PAS_chr3_0157_misfolding; PAS_chr3_0244_misfolding; PAS_chr3_0568_misfolding; PAS_chr3_0574_misfolding; PAS_chr3_0651_misfolding; PAS_chr3_0707_misfolding; PAS_chr3_0765_misfolding; PAS_chr3_0942_misfolding; PAS_chr3_1088_misfolding; PAS_chr3_1133_misfolding; PAS_chr4_0178_misfolding; PAS_chr4_0229_misfolding; PAS_chr4_0239_misfolding; PAS_chr4_0269_misfolding; PAS_chr4_0302_misfolding; PAS_chr4_0323_misfolding; PAS_chr4_0419_misfolding; PAS_chr4_0697_misfolding; PAS_chr4_0735_misfolding; PAS_chr4_0906_misfolding; AT250_GQ_6801396_misfolding; PAS_chr2-2_0445_misfolding; PAS_chr3_0538_misfolding; PAS_c121_0005_misfolding; PAS_chr1-1_0004_misfolding; PAS_chr1-1_0022_misfolding; PAS_chr1-1_0046_misfolding; PAS_chr1-1_0058_misfolding; PAS_chr1-1_0061_misfolding; PAS_chr1-1_0065_misfolding; PAS_chr1-1_0088_misfolding; PAS_chr1-1_0179_misfolding; PAS_chr1-1_0187_misfolding; PAS_chr1-1_0291_misfolding; PAS_chr1-1_0292_misfolding; PAS_chr1-1_0331_misfolding; PAS_chr1-1_0335_misfolding; PAS_chr1-1_0349_misfolding; PAS_chr1-1_0377_misfolding; PAS_chr1-1_0414_misfolding; PAS_chr1-1_0443_misfolding; PAS_chr1-3_0056_misfolding; PAS_chr1-3_0110_misfolding; PAS_chr1-3_0112_misfolding; PAS_chr1-3_0123_misfolding; PAS_chr1-3_0188_misfolding; PAS_chr1-3_0228_misfolding; PAS_chr1-3_0272_misfolding; PAS_chr1-4_0211_misfolding; PAS_chr1-4_0276_misfolding; PAS_chr1-4_0277_misfolding; PAS_chr1-4_0285_misfolding; PAS_chr1-4_0311_misfolding; PAS_chr1-4_0319_misfolding; PAS_chr1-4_0356_misfolding; PAS_chr1-4_0403_misfolding; PAS_chr1-4_0493_misfolding; PAS_chr1-4_0539_misfolding; PAS_chr1-4_0592_misfolding; PAS_chr1-4_0640_misfolding; PAS_chr1-4_0642_misfolding; PAS_chr1-4_0664_misfolding; PAS_chr2-1_0030_misfolding; PAS_chr2-1_0234_misfolding; PAS_chr2-1_0245_misfolding; PAS_chr2-1_0378_misfolding; PAS_chr2-1_0481_misfolding; PAS_chr2-1_0592_misfolding; PAS_chr2-1_0606_misfolding; PAS_chr2-1_0655_misfolding; PAS_chr2-1_0680_misfolding; PAS_chr2-1_0709_misfolding; PAS_chr2-1_0725_misfolding; PAS_chr2-1_0781_misfolding; PAS_chr2-1_0861_misfolding; PAS_chr2-1_0863_misfolding; PAS_chr2-2_0045_misfolding; PAS_chr2-2_0055_misfolding; PAS_chr2-2_0099_misfolding; PAS_chr2-2_0129_misfolding; PAS_chr2-2_0130_misfolding; PAS_chr2-2_0196_misfolding; PAS_chr2-2_0242_misfolding; PAS_chr2-2_0379_misfolding; PAS_chr3_0065_misfolding; PAS_chr3_0094_misfolding; PAS_chr3_0110_misfolding; PAS_chr3_0131_misfolding; PAS_chr3_0160_misfolding; PAS_chr3_0207_misfolding; PAS_chr3_0212_misfolding; PAS_chr3_0240_misfolding; PAS_chr3_0268_misfolding; PAS_chr3_0344_misfolding; PAS_chr3_0573_misfolding; PAS_chr3_0683_misfolding; PAS_chr3_0684_misfolding; PAS_chr3_0722_misfolding; PAS_chr3_0738_misfolding; PAS_chr3_0757_misfolding; PAS_chr3_0782_misfolding; PAS_chr3_0785_misfolding; PAS_chr3_0818_misfolding; PAS_chr3_0846_misfolding; PAS_chr3_0903_misfolding; PAS_chr3_0991_misfolding; PAS_chr3_1036_misfolding; PAS_chr3_1041_misfolding; PAS_chr3_1103_misfolding; PAS_chr3_1118_misfolding; PAS_chr3_1129_misfolding; PAS_chr4_0030_misfolding; PAS_chr4_0105_misfolding; PAS_chr4_0185_misfolding; PAS_chr4_0231_misfolding; PAS_chr4_0258_misfolding; PAS_chr4_0278_misfolding; PAS_chr4_0299_misfolding.

Boundary reactions, nucleus, leaves the system: PAS_chr4_0423_misfolding; PAS_chr4_0464_misfolding; PAS_chr4_0512_misfolding; PAS_chr4_0547_misfolding; PAS_chr4_0661_misfolding; PAS_chr4_0667_misfolding; PAS_chr4_0701_misfolding; PAS_chr4_0716_misfolding; PAS_chr4_0717_misfolding; PAS_chr4_0728_misfolding; PAS_chr4_0742_misfolding; PAS_chr4_0750_misfolding; PAS_chr4_0761_misfolding; PAS_chr4_0803_misfolding; PAS_chr4_0831_misfolding; PAS_chr4_0872_misfolding; PAS_chr4_0901_misfolding; PAS_chr4_0930_misfolding; PAS_chr4_0952_misfolding; PAS_chr4_0966_misfolding.

Boundary reactions, endoplasmic reticulum, leaves the system: PAS_FragB_0040_OG_M1_M9_misfolding_acc; PAS_c034_0024_misfolding_acc; PAS_c034_0025_misfolding_acc; PAS_c034_0037_M9_misfolding_acc; PAS_c121_0002_M9_misfolding_acc; PAS_chr1-1_0002_misfolding_acc; PAS_chr1-1_0009_M9_misfolding_acc; PAS_chr1-1_0013_misfolding_acc; PAS_chr1-1_0028_misfolding_acc; PAS_chr1-1_0030_M9_misfolding_acc; PAS_chr1-1_0044_OG_M1_M9_misfolding_acc; PAS_chr1-1_0063_misfolding_acc; PAS_chr1-1_0069_OG_M1_M9_misfolding_acc; PAS_chr1-1_0081_misfolding_acc; PAS_chr1-1_0103_OG_M1_M9_misfolding_acc; PAS_chr1-1_0117_misfolding_acc; PAS_chr1-1_0127_M9_misfolding_acc; PAS_chr1-1_0158_misfolding_acc; PAS_chr1-1_0172_DSB_misfolding_acc; PAS_chr1-1_0203_M9_misfolding_acc; PAS_chr1-1_0215_misfolding_acc; PAS_chr1-1_0220_OG_M1_M9_misfolding_acc; PAS_chr1-1_0286_misfolding_acc; PAS_chr1-1_0287_M9_misfolding_acc; PAS_chr1-1_0341_M9_misfolding_acc; PAS_chr1-1_0354_misfolding_acc; PAS_chr1-1_0358_misfolding_acc; PAS_chr1-1_0391_misfolding_acc; PAS_chr1-1_0393_misfolding_acc; PAS_chr1-1_0395_M9_misfolding_acc; PAS_chr1-1_0401_misfolding_acc; PAS_chr1-1_0411_misfolding_acc; PAS_chr1-1_0418_M9_misfolding_acc; PAS_chr1-1_0420_M9_misfolding_acc; PAS_chr1-1_0428_M9_misfolding_acc; PAS_chr1-1_0447_DSB_OG_M1_M9_misfolding_acc; PAS_chr1-1_0459_GPI_G6_misfolding_acc; PAS_chr1-1_0498_OG_M1_misfolding_acc; PAS_chr1-3_0066_M9_misfolding_acc; PAS_chr1-3_0081_misfolding_acc; PAS_chr1-3_0117_misfolding_acc; PAS_chr1-3_0138_M9_misfolding_acc; PAS_chr1-3_0153_M9_misfolding_acc; PAS_chr1-3_0156_OG_M1_M9_misfolding_acc; PAS_chr1-3_0212_OG_M1_misfolding_acc; PAS_chr1-3_0218_misfolding_acc; PAS_chr1-3_0225_OG_M1_M9_misfolding_acc; PAS_chr1-3_0226_GPI_G6_M9_misfolding_acc; PAS_chr1-3_0235_misfolding_acc; PAS_chr1-3_0248_misfolding_acc; PAS_chr1-3_0251_misfolding_acc; PAS_chr1-3_0273_misfolding_acc; PAS_chr1-4_0017_OG_M1_M9_misfolding_acc; PAS_chr1-4_0050_M9_misfolding_acc; PAS_chr1-4_0064_GPI_G6_M9_misfolding_acc; PAS_chr1-4_0080_M9_misfolding_acc; PAS_chr1-4_0090_OG_M1_M9_misfolding_acc; PAS_chr1-4_0093_M9_misfolding_acc; PAS_chr1-4_0149_OG_M1_misfolding_acc; PAS_chr1-4_0187_misfolding_acc; PAS_chr1-4_0194_M9_misfolding_acc; PAS_chr1-4_0233_M9_misfolding_acc; PAS_chr1-4_0274_OG_M1_M9_misfolding_acc; PAS_chr1-4_0325_misfolding_acc; PAS_chr1-4_0367_misfolding_acc; PAS_chr1-4_0381_OG_M1_M9_misfolding_acc; PAS_chr1-4_0394_OG_M1_M9_misfolding_acc; PAS_chr1-4_0417_M9_misfolding_acc; PAS_chr1-4_0426_M9_misfolding_acc; PAS_chr1-4_0441_M9_misfolding_acc; PAS_chr1-4_0448_misfolding_acc; PAS_chr1-4_0470_misfolding_acc; PAS_chr1-4_0475_misfolding_acc; PAS_chr1-4_0479_misfolding_acc; PAS_chr1-4_0601_M9_misfolding_acc; PAS_chr1-4_0617_M9_misfolding_acc; PAS_chr1-4_0619_M9_misfolding_acc; PAS_chr1-4_0673_misfolding_acc; PAS_chr1-4_0685_M9_misfolding_acc; PAS_chr1-4_0696_M9_misfolding_acc; PAS_chr2-1_0049_M9_misfolding_acc; PAS_chr2-1_0055_OG_M1_misfolding_acc; PAS_chr2-1_0057_M9_misfolding_acc; PAS_chr2-1_0065_M9_misfolding_acc; PAS_chr2-1_0072_misfolding_acc; PAS_chr2-1_0103_DSB_M9_misfolding_acc; PAS_chr2-1_0129_OG_M1_misfolding_acc; PAS_chr2-1_0140_OG_M1_misfolding_acc; PAS_chr2-1_0199_misfolding_acc; PAS_chr2-1_0212_M9_misfolding_acc; PAS_chr2-1_0235_M9_misfolding_acc; PAS_chr2-1_0256_M9_misfolding_acc; PAS_chr2-1_0257_GPI_G6_OG_M1_M9_misfolding_acc; PAS_chr2-1_0263_M9_misfolding_acc; PAS_chr2-1_0279_misfolding_acc; PAS_chr2-1_0280_OG_M1_M9_misfolding_acc; PAS_chr2-1_0303_misfolding_acc; PAS_chr2-1_0307_M9_misfolding_acc; PAS_chr2-1_0409_misfolding_acc; PAS_chr2-1_0419_OG_M1_M9_misfolding_acc; PAS_chr2-1_0423_misfolding_acc; PAS_chr2-1_0454_misfolding_acc; PAS_chr2-1_0466_M9_misfolding_acc; PAS_chr2-1_0489_OG_M1_M9_misfolding_acc; PAS_chr2-1_0498_M9_misfolding_acc; PAS_chr2-1_0549_M9_misfolding_acc; PAS_chr2-1_0580_M9_misfolding_acc; PAS_chr2-1_0659_M9_misfolding_acc; PAS_chr2-1_0661_misfolding_acc; PAS_chr2-1_0687_M9_misfolding_acc; PAS_chr2-1_0692_M9_misfolding_acc; PAS_chr2-1_0695_M9_misfolding_acc; PAS_chr2-1_0727_M9_misfolding_acc; PAS_chr2-1_0739_M9_misfolding_acc; PAS_chr2-1_0751_M9_misfolding_acc; PAS_chr2-1_0753_DSB_M9_misfolding_acc; PAS_chr2-1_0759_M9_misfolding_acc; PAS_chr2-1_0778_M9_misfolding_acc; PAS_chr2-1_0787_OG_M1_M9_misfolding_acc; PAS_chr2-1_0794_DSB_misfolding_acc; PAS_chr2-1_0807_M9_misfolding_acc; PAS_chr2-1_0850_DSB_misfolding_acc; PAS_chr2-1_0878_M9_misfolding_acc; PAS_chr2-2_0009_misfolding_acc; PAS_chr2-2_0017_M9_misfolding_acc; PAS_chr2-2_0021_misfolding_acc; PAS_chr2-2_0035_misfolding_acc; PAS_chr2-2_0036_M9_misfolding_acc; PAS_chr2-2_0039_M9_misfolding_acc; PAS_chr2-2_0044_misfolding_acc; PAS_chr2-2_0048_DSB_OG_M1_misfolding_acc; PAS_chr2-2_0063_misfolding_acc; PAS_chr2-2_0065_misfolding_acc; PAS_chr2-2_0076_M9_misfolding_acc; PAS_chr2-2_0084_OG_M1_M9_misfolding_acc; PAS_chr2-2_0092_misfolding_acc; PAS_chr2-2_0094_OG_M1_misfolding_acc; PAS_chr2-2_0101_misfolding_acc; PAS_chr2-2_0105_OG_M1_misfolding_acc; PAS_chr2-2_0107_M9_misfolding_acc; PAS_chr2-2_0125_OG_M1_misfolding_acc; PAS_chr2-2_0160_GPI_G6_M9_misfolding_acc; PAS_chr2-2_0169_misfolding_acc; PAS_chr2-2_0193_M9_misfolding_acc; PAS_chr2-2_0201_M9_misfolding_acc; PAS_chr2-2_0220_OG_M1_misfolding_acc; PAS_chr2-2_0230_OG_M1_M9_misfolding_acc; PAS_chr2-2_0252_misfolding_acc; PAS_chr2-2_0266_misfolding_acc; PAS_chr2-2_0286_M9_misfolding_acc.

Boundary reactions, endoplasmic reticulum, leaves the system: PAS_chr2-2_0290_M9_misfolding_acc; PAS_chr2-2_0293_OG_M1_misfolding_acc; PAS_chr2-2_0330_M9_misfolding_acc; PAS_chr2-2_0346_GPI_G6_misfolding_acc; PAS_chr2-2_0355_misfolding_acc; PAS_chr2-2_0357_misfolding_acc; PAS_chr2-2_0391_M9_misfolding_acc; PAS_chr2-2_0481_OG_M1_M9_misfolding_acc; PAS_chr3_0018_OG_M1_M9_misfolding_acc; PAS_chr3_0022_OG_M1_M9_misfolding_acc; PAS_chr3_0024_M9_misfolding_acc; PAS_chr3_0036_M9_misfolding_acc; PAS_chr3_0040_misfolding_acc; PAS_chr3_0053_OG_M1_M9_misfolding_acc; PAS_chr3_0072_misfolding_acc; PAS_chr3_0073_OG_M1_misfolding_acc; PAS_chr3_0099_OG_M1_misfolding_acc; PAS_chr3_0107_OG_M1_misfolding_acc; PAS_chr3_0124_OG_M1_M9_misfolding_acc; PAS_chr3_0177_misfolding_acc; PAS_chr3_0184_OG_M1_M9_misfolding_acc; PAS_chr3_0198_misfolding_acc; PAS_chr3_0215_misfolding_acc; PAS_chr3_0218_misfolding_acc; PAS_chr3_0222_OG_M1_misfolding_acc; PAS_chr3_0236_misfolding_acc; PAS_chr3_0252_M9_misfolding_acc; PAS_chr3_0271_misfolding_acc; PAS_chr3_0282_misfolding_acc; PAS_chr3_0291_GPI_G6_misfolding_acc; PAS_chr3_0305_misfolding_acc; PAS_chr3_0306_GPI_G6_misfolding_acc; PAS_chr3_0317_OG_M1_misfolding_acc; PAS_chr3_0357_M9_misfolding_acc; PAS_chr3_0368_OG_M1_M9_misfolding_acc; PAS_chr3_0369_GPI_G6_misfolding_acc; PAS_chr3_0371_M9_misfolding_acc; PAS_chr3_0386_misfolding_acc; PAS_chr3_0409_OG_M1_misfolding_acc; PAS_chr3_0425_M9_misfolding_acc; PAS_chr3_0428_DSB_misfolding_acc; PAS_chr3_0440_M9_misfolding_acc; PAS_chr3_0454_OG_M1_M9_misfolding_acc; PAS_chr3_0467_GPI_G6_M9_misfolding_acc; PAS_chr3_0489_misfolding_acc; PAS_chr3_0507_M9_misfolding_acc; PAS_chr3_0511_M9_misfolding_acc; PAS_chr3_0535_M9_misfolding_acc; PAS_chr3_0552_M9_misfolding_acc; PAS_chr3_0561_M9_misfolding_acc; PAS_chr3_0579_M9_misfolding_acc; PAS_chr3_0597_misfolding_acc; PAS_chr3_0602_misfolding_acc; PAS_chr3_0620_misfolding_acc; PAS_chr3_0649_M9_misfolding_acc; PAS_chr3_0674_M9_misfolding_acc; PAS_chr3_0733_OG_M1_M9_misfolding_acc; PAS_chr3_0735_misfolding_acc; PAS_chr3_0741_M9_misfolding_acc; PAS_chr3_0745_DSB_misfolding_acc; PAS_chr3_0756_M9_misfolding_acc; PAS_chr3_0763_misfolding_acc; PAS_chr3_0769_OG_M1_M9_misfolding_acc; PAS_chr3_0821_misfolding_acc; PAS_chr3_0822_M9_misfolding_acc; PAS_chr3_0859_misfolding_acc; PAS_chr3_0882_M9_misfolding_acc; PAS_chr3_0891_misfolding_acc; PAS_chr3_0907_OG_M1_misfolding_acc; PAS_chr3_0911_OG_M1_misfolding_acc; PAS_chr3_0916_M9_misfolding_acc; PAS_chr3_0922_M9_misfolding_acc; PAS_chr3_0929_M9_misfolding_acc; PAS_chr3_0939_misfolding_acc; PAS_chr3_0944_OG_M1_misfolding_acc; PAS_chr3_0957_misfolding_acc; PAS_chr3_0999_OG_M1_M9_misfolding_acc; PAS_chr3_1011_DSB_misfolding_acc; PAS_chr3_1033_OG_M1_misfolding_acc; PAS_chr3_1040_misfolding_acc; PAS_chr3_1093_M9_misfolding_acc; PAS_chr3_1099_M9_misfolding_acc; PAS_chr3_1127_M9_misfolding_acc; PAS_chr3_1142_misfolding_acc; PAS_chr3_1162_misfolding_acc; PAS_chr3_1201_misfolding_acc; PAS_chr3_1236_GPI_G6_misfolding_acc; PAS_chr3_1250_misfolding_acc; PAS_chr4_0005_M9_misfolding_acc; PAS_chr4_0008_M9_misfolding_acc; PAS_chr4_0021_M9_misfolding_acc; PAS_chr4_0052_M9_misfolding_acc; PAS_chr4_0055_misfolding_acc; PAS_chr4_0063_M9_misfolding_acc; PAS_chr4_0111_M9_misfolding_acc; PAS_chr4_0149_M9_misfolding_acc; PAS_chr4_0153_GPI_G6_M9_misfolding_acc; PAS_chr4_0198_M9_misfolding_acc; PAS_chr4_0254_M9_misfolding_acc; PAS_chr4_0259_misfolding_acc; PAS_chr4_0264_misfolding_acc; PAS_chr4_0283_M9_misfolding_acc; PAS_chr4_0284_DSB_misfolding_acc; PAS_chr4_0287_M9_misfolding_acc; PAS_chr4_0342_M9_misfolding_acc; PAS_chr4_0347_misfolding_acc; PAS_chr4_0355_DSB_misfolding_acc; PAS_chr4_0368_misfolding_acc; PAS_chr4_0398_misfolding_acc; PAS_chr4_0422_DSB_M9_misfolding_acc; PAS_chr4_0439_OG_M1_misfolding_acc; PAS_chr4_0450_M9_misfolding_acc; PAS_chr4_0451_M9_misfolding_acc; PAS_chr4_0465_M9_misfolding_acc; PAS_chr4_0471_M9_misfolding_acc; PAS_chr4_0488_M9_misfolding_acc; PAS_chr4_0508_M9_misfolding_acc; PAS_chr4_0514_M9_misfolding_acc; PAS_chr4_0544_M9_misfolding_acc; PAS_chr4_0579_M9_misfolding_acc; PAS_chr4_0598_misfolding_acc; PAS_chr4_0610_GPI_G6_misfolding_acc; PAS_chr4_0621_M9_misfolding_acc; PAS_chr4_0652_OG_M1_M9_misfolding_acc; PAS_chr4_0662_OG_M1_M9_misfolding_acc; PAS_chr4_0692_M9_misfolding_acc; PAS_chr4_0712_OG_M1_misfolding_acc; PAS_chr4_0732_M9_misfolding_acc; PAS_chr4_0737_OG_M1_M9_misfolding_acc; PAS_chr4_0743_M9_misfolding_acc; PAS_chr4_0777_M9_misfolding_acc; PAS_chr4_0780_misfolding_acc; PAS_chr4_0784_M9_misfolding_acc; PAS_chr4_0806_M9_misfolding_acc; PAS_chr4_0830_OG_M1_M9_misfolding_acc; PAS_chr4_0836_misfolding_acc; PAS_chr4_0840_misfolding_acc; PAS_chr4_0874_misfolding_acc; PAS_chr4_0877_M9_misfolding_acc; PAS_chr4_0953_GPI_G6_misfolding_acc; PAS_chr4_0994_M9_misfolding_acc; sec_BIP_NEFS_complex; sec_PDI1_ERV2_Ero1p_complex; sec_Pdi1p_complex; sec_Mnl1p_Pdi1p_complex; sec_pdi1p_ero1p_complex; sec_acc_Kar2p_complex; AT250_GQ_6800866_misfolding; AT250_GQ_6805290_M9_misfolding_acc; PAS_FragB_0027_M9_misfolding_acc.

Boundary reactions, endoplasmic reticulum, leaves the system: PAS_FragB_0071_misfolding_acc; PAS_chr1-1_0011_DSB_misfolding_acc; PAS_chr1-1_0023_misfolding_acc; PAS_chr1-1_0035_misfolding_acc; PAS_chr1-1_0084_OG_M1_misfolding_acc; PAS_chr1-1_0123_OG_M1_M9_misfolding_acc; PAS_chr1-1_0237_misfolding_acc; PAS_chr1-1_0437_GPI_G6_misfolding_acc; PAS_chr1-1_0491_OG_M1_misfolding_acc; PAS_chr1-3_0080_misfolding_acc; PAS_chr1-3_0091_M9_misfolding_acc; PAS_chr1-3_0161_GPI_G6_M9_misfolding_acc; PAS_chr1-3_0202_OG_M1_misfolding_acc; PAS_chr1-3_0209_GPI_G6_misfolding_acc; PAS_chr1-3_0236_M9_misfolding_acc; PAS_chr1-4_0037_M9_misfolding_acc; PAS_chr1-4_0629_OG_M1_M9_misfolding_acc; PAS_chr2-1_0287_OG_M1_M9_misfolding_acc; PAS_chr2-1_0379_M9_misfolding_acc; PAS_chr2-1_0417_OG_M1_M9_misfolding_acc; PAS_chr2-1_0433_misfolding_acc; PAS_chr2-1_0546_misfolding_acc; PAS_chr2-1_0564_misfolding_acc; PAS_chr2-1_0572_M9_misfolding_acc; PAS_chr2-1_0589_M9_misfolding_acc; PAS_chr2-1_0633_misfolding_acc; PAS_chr2-1_0636_M9_misfolding_acc; PAS_chr2-1_0644_misfolding_acc; PAS_chr2-1_0699_M9_misfolding_acc; PAS_chr2-1_0772_M9_misfolding_acc; PAS_chr2-2_0087_misfolding_acc; PAS_chr2-2_0114_misfolding_acc; PAS_chr2-2_0180_M9_misfolding_acc; PAS_chr2-2_0185_misfolding_acc; PAS_chr2-2_0210_misfolding_acc; PAS_chr2-2_0224_OG_M1_misfolding_acc; PAS_chr2-2_0350_GPI_G6_OG_M1_misfolding_acc; PAS_chr2-2_0427_misfolding_acc; PAS_chr2-2_0453_misfolding_acc; PAS_chr2-2_0475_misfolding_acc; PAS_chr3_0197_M9_misfolding_acc; PAS_chr3_0338_DSB_M9_misfolding_acc; PAS_chr3_0343_DSB_M9_misfolding_acc; PAS_chr3_0370_M9_misfolding_acc; PAS_chr3_0475_M9_misfolding_acc; PAS_chr3_0483_M9_misfolding_acc; PAS_chr3_0515_M9_misfolding_acc; PAS_chr3_0685_misfolding_acc; PAS_chr3_0787_OG_M1_M9_misfolding_acc; PAS_chr3_1014_misfolding_acc; PAS_chr3_1018_OG_M1_M9_misfolding_acc; PAS_chr3_1259_M9_misfolding_acc; PAS_chr4_0103_misfolding_acc; PAS_chr4_0156_OG_M1_misfolding_acc; PAS_chr4_0261_GPI_G6_M9_misfolding_acc; PAS_chr4_0395_OG_M1_M9_misfolding_acc; PAS_chr4_0403_misfolding_acc; PAS_chr4_0606_OG_M1_misfolding_acc; PAS_chr4_0775_misfolding_acc; PAS_chr4_0844_DSB_misfolding_acc; PAS_chr1-4_0490_misfolding_acc; PAS_chr3_0290_OG_M1_M9_misfolding_acc; dummyER_DSB_GPI_G6_OG_M1_M9_misfolding_acc; PAS_chr1_galactosidase_M9_misfolding_acc.

Boundary reactions, vacuolar membrane, leaves the system: PAS_chr1-1_0221_misfolding; PAS_chr1-1_0266_misfolding; PAS_chr1-3_0206_misfolding; PAS_chr1-4_0570_misfolding; PAS_chr2-1_0351_misfolding; PAS_chr2-1_0649_misfolding; PAS_chr2-1_0668_misfolding; PAS_chr2-1_0756_misfolding; PAS_chr2-1_0813_misfolding; PAS_chr2-2_0276_misfolding; PAS_chr2-2_0343_misfolding; PAS_chr2-2_0420_misfolding; PAS_chr3_0141_misfolding; PAS_chr3_0226_misfolding; PAS_chr3_0295_misfolding; PAS_chr3_0495_misfolding; PAS_chr3_0519_misfolding; PAS_chr4_0011_misfolding; PAS_chr4_0337_misfolding; PAS_chr4_0674_misfolding; PAS_chr4_0866_misfolding.

Boundary reactions, peroxisome, leaves the system: PAS_chr1-1_0319_misfolding; PAS_chr1-4_0304_misfolding; PAS_chr1-4_0459_misfolding; PAS_chr1-4_0538_misfolding; PAS_chr1-4_0663_misfolding; PAS_chr2-1_0146_misfolding; PAS_chr2-1_0545_misfolding; PAS_chr2-1_0776_misfolding; PAS_chr2-2_0131_misfolding; PAS_chr2-2_0272_misfolding; PAS_chr2-2_0279_misfolding; PAS_chr2-2_0338_misfolding; PAS_chr3_0225_misfolding; PAS_chr3_0578_misfolding; PAS_chr3_0868_misfolding; PAS_chr3_0975_misfolding; PAS_chr4_0152_misfolding; PAS_chr4_0821_misfolding.

Boundary reactions, vacuole, leaves the system: PAS_chr2-1_0242_misfolding; PAS_chr4_0219_misfolding; PAS_chr2-1_0039_misfolding; PAS_chr3_1167_misfolding; PAS_chr3_1229_misfolding.

Boundary reactions, endoplasmic reticulum membrane, leaves the system: sec_SRPC_complex; sec_SRC_complex; sec_SEC61C_complex; sec_SSH1C_complex; sec_SPC_complex; sec_Ssa1_Ydj1_Snl1_complex; sec_SEC61SEC63C_complex; sec_Get1_Get2_complex; sec_GPIR_complex; sec_Bst1p_complex; sec_Per1p_complex; sec_Gup1p_complex; sec_Cwh43p_Las21p_Mcd4p_complex; sec_Ted1p_complex; sec_Pmt2p_Pmt5p_Pmt1p_Pmt6p_Pmt4p_complex; sec_OSTC_complex; sec_Cwh41p_complex; sec_Rot2p_complex; sec_Mns1p_complex; sec_Kar2p_complex; sec_Ubc6p_Ubc7p_Yos9p_Hrd1p_Hrd3p_Der1p_Usa1p_complex; sec_Ubc6p_Ubc7p_Doa10p_complex; sec_Sbh1p_Sss1p_Ssh1p_Cdc48p_Ubx2p_Ufd1p_Npl4p_complex; sec_Ubc6p_Ubc7p_Hrd1p_Hrd3p_Der1p_complex; sec_Sec12p_Sar1p_Sec23p_Sec24p_Emp24p_Erp1p_Erp2p_Erv25p_Bos1p_Bet1p_complex; sec_Sec12p_Sar1p_Shl23p_Lst1p_Emp24p_Erp1p_Erp2p_Erv25p_Bos1p_Bet1p_complex; sec_Sec13p_Sec31p_Sec16p_Sed4p_Sec5p_Sec17p_complex; sec_Sec12p_Sar1p_Sec23p_Sec24p_Bet1p_Bos1p_complex; sec_Sec12p_Sar1p_Shl23p_Lst1p_Bet1p_Bos1p_complex; sec_Sec12p_Sar1p_Sec23p_Sec24p_Erv29p_Bet1p_Bos1p_complex; sec_Sec12p_Sar1p_Shl23p_Lst1p_Erv29p_Bet1p_Bos1p_complex; AT250_GQ_6804378_misfolding.

Boundary reactions, Golgi membrane, leaves the system: sec_Ypt1p_Uso1p_Bet3p_Bet5p_Trs20p_Trs23p_Trs31p_Trs33p_complex; sec_MPOLI_complex; sec_MPoLII_complex; sec_KTR_complex; sec_Mnn2pA_complex; sec_Mnn2pB_complex; sec_Mnn2pC_complex; sec_Arf1p_Gea2p_Rer1p_Erd2p_Cop1p_Sec26p_Sec27p_Sec21p_Ret2p_Sec28p_Ret3p_complex; sec_Rer1p_Ret2p_Cop1p_Sec27p_Sec21p_Bet1p_complex.

Boundary reactions, Golgi, leaves the system: sec_Och1p_complex.